One subsystem of AGORA2 Helicobacter pylori Hp H 19, a genome-scale metabolic model of Helicobacter pylori Hp H 19, version 2.01: 3 reactions and 2 genes.
Reactions are grouped by the subsystem they have in other AGORA2 strains.

1. alpha,beta-Dihydroxyethyl-TPP:formaldehyde glycolaldehydetransferase
   alpha,beta-Dihydroxyethyl-ThDP + formaldehyde <=> glycerone + proton + Thiamine diphosphate  (cytoplasm)
   Genes: WP_001892837.1

2. D-Xylulose-5-phosphate:formaldehyde glycolaldehydetransferase
   formaldehyde + D-xylulose 5-phosphate(2-) <=> glycerone + Glyceraldehyde 3-phosphate  (cytoplasm)
   Genes: WP_001892837.1

3. 5,10-Methylenetetrahydromethanopterin: NADP+ Oxidoreductase
   5,10-Methylenetetrahydromethanopterin + Nicotinamide adenine dinucleotide phosphate <=> 5,10-Methenyl-5,6,7,8-tetrahydromethanopterin + Nicotinamide adenine dinucleotide phosphate - reduced  (cytoplasm)
   Genes: WP_001169405.1

Genes: WP_001892837.1, WP_001169405.1

Subsystem: Methane metabolism